Path2Models BMID000000142420: Tropane, piperidine and pyridine alkaloid biosynthesis
Organism: Synechococcus sp. PCC 7502
2 reactions and 2 genes.
The model assigns no subsystems; reactions are grouped by the KEGG pathway of their KEGG reaction, so a group may be only a fragment of its pathway. Arrows are two-way because the pipeline did not curate directions.

- 2-oxoglutarate + L-phenylalanine <=> keto-phenylpyruvate + L-glutamate in the intracellular. L-Phenylalanine:2-oxoglutarate aminotransferase (EC 2.6.1.1, 2.6.1.24, 2.6.1.42, 2.6.1.5, 2.6.1.57, 2.6.1.58, 2.6.1.60, 2.6.1.7, 2.6.1.9), encoded by Syn7502_01551 or Syn7502_01352. KEGG R00694.
- pyruvate + L-phenylalanine <=> keto-phenylpyruvate + L-alanine zwitterion in the intracellular. L-phenylalanine:pyruvate aminotransferase (EC 2.6.1.58), encoded by Syn7502_01352 or Syn7502_01551. KEGG R00692.

Genes: Syn7502_01551, Syn7502_01352